Urea cycle in Pseudomonas putida DOT T1E
Subsystem of AGORA2 Pseudomonas putida DOT T1E, a genome-scale metabolic model of Pseudomonas putida DOT T1E, version 2.01. It holds 7 reactions and 9 genes.
Reactions are grouped by the subsystem they have in other AGORA2 strains.

- Acetyl-CoA + L-glutamate -> N-acetyl-L-glutamate(2-) + CoA + H+ in the cytoplasm. N-acetylglutamate synthase (EC 2.3.1.1), encoded by 1196325.3.4320_19_1.peg or 1196325.3.4320_19_1.peg or 1196325.3.4399_1.peg.
- N(2)-acetyl-L-ornithine + H2O <-> Acetate + Ornithine in the cytoplasm. Acetylornithine deacetylase, reversible (EC 3.5.1.14, 3.5.1.16), encoded by 1196325.3.2172.peg or 1196325.3.2401_10.peg or 1196325.3.4595_14.peg or 1196325.3.4958_14.peg.
- Carbamoyl phosphate + Ornithine <-> L-citrulline + H+ + phosphate in the cytoplasm. ornithine carbamoyltransferase (EC 2.1.3.3), encoded by 1196325.3.1966_21.peg or 1196325.3.4468_21.peg.
- H+ + Ornithine -> CO2 + Putrescine in the cytoplasm. Ornithine Decarboxylase (EC 4.1.1.17), no gene assigned.
- S-Adenosylmethioninamine + Putrescine -> 5-Methylthioadenosine + H+ + Spermidine in the cytoplasm. Spermidine Synthase (EC 2.5.1.16), no gene assigned.
- 2-acetamido-5-oxopentanoate + NADP+ + phosphate <-> N-acetyl-L-gamma-glutamyl phosphate(3-) + H+ + NADPH in the cytoplasm. N-acetyl-g-glutamyl-phosphate reductase (EC 1.2.1.38), encoded by 1196325.3.4654.peg.
- L-Glutamate 5-semialdehyde -> 1-Pyrroline-5-carboxylate + H2O + H+ in the cytoplasm. L-Glutamate 5-Semialdehyde Dehydratase (Spontaneous), no gene assigned.